One carbon pool by folate in Bifidobacteriaceae bacterium NR026
Subsystem of 2026098.4 (emmamglass/bacterialvaginosis_interactions), a genome-scale metabolic model of Bifidobacteriaceae bacterium NR026. It holds 14 reactions and 9 genes.
The model file names no subsystems; reactions are grouped by the subsystem or pathway that their identifiers have in BiGG, VMH, KEGG or MetaCyc, so a group may be only a fragment of its pathway.
Identifiers like lpil:LIP_0154 are KEGG genes, often of other species, which seem to stand in for this genome's matching genes.

1. 5-Formyltetrahydrofolate Cyclo-Ligase, EC 6.3.3.2
   5-Formyltetrahydrofolate + ATP => ADP + Phosphate + 5-10-Methenyltetrahydrofolate  (cytosol)
   Genes: lpil:LIP_0154

2. Methenyltetrahydrofolate Cyclohydrolase, EC 3.5.4.9
   H+ + 10-Formyltetrahydrofolate <=> 5-10-Methenyltetrahydrofolate + H2O  (cytosol)
   Genes: gvg:HMPREF0421_20985

3. Methylenetetrahydrofolate Dehydrogenase (Nadp+), EC 1.5.1.5
   NADPH + 5-10-Methenyltetrahydrofolate <=> 5-10-Methylenetetrahydrofolate + NADP  (cytosol)
   Genes: gvg:HMPREF0421_20985

4. 5-Methyltetrahydrofolate:Nad+ Oxidoreductase, EC 1.5.1.20
   NADH + H+ + 5-10-Methylenetetrahydrofolate <=> NAD + 5-Methyltetrahydrofolate  (cytosol)
   Genes: gvh:HMPREF9231_0818

5. 5,10-methylenetetrahydrofolate reductase (FADH)-(NADP), EC 1.5.1.20
   NADPH + H+ + 5-10-Methylenetetrahydrofolate <=> NADP + 5-Methyltetrahydrofolate  (cytosol)
   Genes: gvh:HMPREF9231_0818

6. N2-Formyl-N1-(5-phospho-D-ribosyl)glycinamide formyltransferase, EC 2.1.2.2
   2 H+ + Tetrahydrofolate + N-Formyl-GAR <=> H2O + 5-10-Methenyltetrahydrofolate + GAR  (cytosol)
   Genes: gvg:HMPREF0421_20872

7. 10-Formyltetrahydrofolate:L-methionyl-tRNA N-formyltransferase, EC 2.1.2.9
   10-Formyltetrahydrofolate + L-Methionyl-tRNA <=> Tetrahydrofolate + N-Formylmethionyl-tRNA + H+  (cytosol)
   Genes: gvg:HMPREF0421_20794 or tmr:Tmar_0918 or exm:U719_10860

8. 5,6,7,8-Tetrahydrofolate:Nadp+ Oxidoreductase, EC 1.5.1.3
   2 NADPH + Folate + 2 H+ <=> 2 NADP + Tetrahydrofolate  (cytosol)
   Genes: gvg:HMPREF0421_20548

9. 5,6,7,8-tetrahydrofolate:NADP+ oxidoreductase, EC 1.5.1.3
   NADP + Tetrahydrofolate <=> NADPH + H+ + Dihydrofolate  (cytosol)
   Genes: gvg:HMPREF0421_20548

10. Dihydrofolate:NAD+ oxidoreductase, EC 1.5.1.3
   NAD + Dihydrofolate <=> NADH + H+ + Folate  (cytosol)
   Genes: gvg:HMPREF0421_20548

11. 5,6,7,8-Tetrahydrofolate:NAD+ oxidoreductase, EC 1.5.1.3
   2 NAD + Tetrahydrofolate <=> 2 NADH + 2 H+ + Folate  (cytosol)
   Genes: gvg:HMPREF0421_20548

12. Dihydrofolate:NADP+ oxidoreductase, EC 1.5.1.3
   NADP + Dihydrofolate <=> NADPH + H+ + Folate  (cytosol)
   Genes: gvg:HMPREF0421_20548

13. 5,6,7,8-Tetrahydrofolate:NAD+ oxidoreductase, EC 1.5.1.3
   NADH + H+ + Dihydrofolate <=> NAD + Tetrahydrofolate  (cytosol)
   Genes: gvg:HMPREF0421_20548

14. Formate--Tetrahydrofolate Ligase, EC 6.3.4.3
   ATP + Formate + Tetrahydrofolate <=> ADP + Phosphate + 10-Formyltetrahydrofolate  (cytosol)
   Genes: gvg:HMPREF0421_20275